One subsystem of bin_15_metaspades (gzampieri/coco_paper), a genome-scale metabolic model of an organism or community that the file does not name: 10 reactions and 8 genes.
The model file names no subsystems; reactions are grouped by the subsystem or pathway that their identifiers have in BiGG, VMH, KEGG or MetaCyc, so a group may be only a fragment of its pathway.

reaction | equation | compartment | EC | gene rule | PMID
Aspartate kinase | L-Aspartate + ATP <-> 4-Phospho-L-aspartate + ADP | cytosol | 2.7.2.4 | bin_15_metaspades__21_11 | -
Aspartate-semialdehyde dehydrogenase | L-Aspartate 4-semialdehyde + NADP+ + Phosphate <-> 4-Phospho-L-aspartate + H+ + NADPH | cytosol | 1.2.1.11 | bin_15_metaspades__1_238 | -
L-allo-threonine dehydrogenase | L-Allo-threonine + NADP+ <-> L-2-Amino-3-oxobutanoate + H+ + NADPH | cytosol | 1.1.1.381 | bin_15_metaspades__1_167 or bin_15_metaspades__5_8 | -
Homoserine dehydrogenase (NADPH) | L-Homoserine + NADP+ <-> L-Aspartate 4-semialdehyde + H+ + NADPH | cytosol | 1.1.1.3 | bin_15_metaspades__21_11 | -
Dihydrodipicolinate synthase | L-Aspartate 4-semialdehyde + Pyruvate -> 2,3-Dihydrodipicolinate + H+ + 2 H2O | cytosol | - | bin_15_metaspades__1_33 | -
Dihydrodipicolinate reductase (NADPH) | 2,3-Dihydrodipicolinate + H+ + NADPH -> NADP+ + 2,3,4,5-Tetrahydrodipicolinate | cytosol | 1.3.1.26 | bin_15_metaspades__1_255 | -
Tetrahydrodipicolinate succinylase | H2O + Succinyl-CoA + 2,3,4,5-Tetrahydrodipicolinate -> CoA + N-Succinyl-2-L-amino-6-oxoheptanedioate | cytosol | 2.3.1.117 | bin_15_metaspades__20_5 | -
Succinyldiaminopimelate transaminase | 2-Oxoglutarate + N-Succinyl-LL-2,6-diaminoheptanedioate <-> L-Glutamate + N-Succinyl-2-L-amino-6-oxoheptanedioate | cytosol | 2.6.1.17 | - | -
Succinyl-diaminopimelate desuccinylase | H2O + N-Succinyl-LL-2,6-diaminoheptanedioate -> LL-2,6-Diaminoheptanedioate + Succinate | cytosol | 3.5.1.18 | - | -
Diaminopimelate epimerase | LL-2,6-Diaminoheptanedioate <-> Meso-2,6-Diaminoheptanedioate | cytosol | 5.1.1.7 | bin_15_metaspades__3_137 | -

Genes: bin_15_metaspades__1_238, bin_15_metaspades__21_11, bin_15_metaspades__1_167, bin_15_metaspades__5_8, bin_15_metaspades__3_137, bin_15_metaspades__1_255, bin_15_metaspades__1_33, bin_15_metaspades__20_5

Subsystem: Threonine and Lysine Metabolism